One subsystem of AGORA2 Streptococcus pneumoniae GA43257, a genome-scale metabolic model of Streptococcus pneumoniae GA43257, version 2.01: 18 reactions and 16 genes.

1. 2-dehydro-3-deoxy-D-gluconate-6-phosphate, EC 4.1.2.14
   2-Dehydro-3-deoxy-D-gluconate 6-phosphate <-> Glyceraldehyde 3-phosphate + Pyruvate  (cytosol)
   Genes: 760816.3.302_1.peg

2. 2-Deoxy-D-ribose-5-phosphate acetaldehyde-lyase, EC 4.1.2.4
   2-deoxy-D-ribose 5-phosphate(2-) <-> Acetaldehyde + Glyceraldehyde 3-phosphate  (cytosol)
   Genes: CN15_RS08255

3. Transketolase, EC 2.2.1.1
   alpha-D-Ribose 5-phosphate + D-xylulose 5-phosphate(2-) <-> Glyceraldehyde 3-phosphate + Sedoheptulose 7-phosphate  (cytosol)
   Genes: 760816.3.1963_42.peg or 760816.3.2066_43.peg or 760816.3.2067_44.peg

4. Transketolase, EC 2.2.1.1
   D-Erythrose 4-phosphate + D-xylulose 5-phosphate(2-) <-> D-Fructose 6-phosphate + Glyceraldehyde 3-phosphate  (cytosol)
   Genes: 760816.3.1963_42.peg or 760816.3.2066_43.peg or 760816.3.2067_44.peg

5. ATPSedoheptulose 7-phosphate 1-phosphotransferase, EC 2.7.1.11
   ATP + Sedoheptulose 7-phosphate -> ADP + H+ + Sedoheptulose 1,7-bisphosphate  (cytosol)
   Genes: CN15_RS07980

6. Sedoheptulose 1,7-bisphosphate D-glyceraldehyde-3-phosphate-lyase, EC 4.1.2.13
   Sedoheptulose 1,7-bisphosphate <-> Dihydroxyacetone phosphate + D-Erythrose 4-phosphate  (cytosol)
   Genes: CN15_RS06095

7. beta-D-Glucose-6-phosphateNADP+ 1-oxoreductase, EC 1.1.1.49
   beta-D-glucose 6-phosphate + NADP+ <-> 6-phospho-D-glucono-1,5-lactone + H+ + NADPH  (cytosol)
   Genes: 760816.3.1196_46.peg

8. 6-Phosphogluconolactonase, EC 3.1.1.31
   6-phospho-D-glucono-1,5-lactone + H2O -> 6-Phospho-D-gluconate + H+  (cytosol)
   Genes: 760816.3.1422_32.peg

9. Phosphogluconate Dehydrogenase, EC 1.1.1.351, 1.1.1.44
   6-Phospho-D-gluconate + NADP+ -> CO2 + NADPH + D-ribulose 5-phosphate(2-)  (cytosol)
   Genes: 760816.3.358_18.peg

10. Ribulose 5-Phosphate 3-Epimerase, EC 5.1.3.1
   D-ribulose 5-phosphate(2-) <-> D-xylulose 5-phosphate(2-)  (cytosol)
   Genes: CN15_RS12660

11. Ribose-5-Phosphate Isomerase, EC 5.3.1.6
   alpha-D-Ribose 5-phosphate <-> D-ribulose 5-phosphate(2-)  (cytosol)
   Genes: CN15_RS08320

12. glucose 6-phosphate dehydrogenase
   D-Glucose 6-phosphate + NADP+ -> 6-phospho-D-glucono-1,5-lactone + H+ + NADPH  (cytosol)
   Genes: 760816.3.1196_46.peg

13. Phosphopentomutase, EC 5.4.2.-, 5.4.2.2, 5.4.2.7
   alpha-D-Ribose 1-phosphate <-> alpha-D-Ribose 5-phosphate  (cytosol)
   Genes: CN15_RS08315

14. Phosphoribosylpyrophosphate Synthetase, EC 2.7.6.1
   ATP + alpha-D-Ribose 5-phosphate <-> AMP + H+ + 5-Phospho-alpha-D-ribose 1-diphosphate  (cytosol)
   Genes: CN15_RS03505 or CN15_RS06925

15. L-ribulokinase (L-ribulose), EC 2.7.1.16
   ATP + L-Ribulose -> ADP + H+ + L-Ribulose 5-phosphate  (cytosol)

16. Xylitol Dehydrogenase (D-Xyulose-Forming), EC 1.1.1.9
   NAD+ + xylitol <-> H+ + NADH + D-xylulose  (cytosol)
   Genes: CN15_RS09205

17. Xylulokinase, EC 2.7.1.17
   ATP + D-xylulose -> ADP + H+ + D-xylulose 5-phosphate(2-)  (cytosol)

18. 2-Deoxy-D-Ribose 1-Phosphate 1, 5-Phosphomutase Ec:5.4.2.7
   2-Deoxy-D-ribose 1-phosphate <-> 2-deoxy-D-ribose 5-phosphate(2-)  (cytosol)
   Genes: CN15_RS08315

Genes: CN15_RS08255, 760816.3.302_1.peg, CN15_RS06095, 760816.3.1196_46.peg, 760816.3.358_18.peg, CN15_RS07980, 760816.3.1422_32.peg, CN15_RS08315, CN15_RS03505, CN15_RS06925, CN15_RS12660, CN15_RS08320, 760816.3.1963_42.peg, 760816.3.2066_43.peg, 760816.3.2067_44.peg, CN15_RS09205

Subsystem: Pentose phosphate pathway